Stanieria-Cyanosphaera (paromita98/RECONSTRUCTION-OF-GENOME-SCALE-METABOLIC-MODEL): UDP-N-acetylmuramoyl-pentapeptide biosynthesis III (meso-diaminopimelate containing)
Organism: Stanieria cyanosphaera
8 reactions and 5 genes.

- Phosphoenolpyruvate + UDP-N-acetylglucosamine → Phosphate + UDP-N-acetylglucosamine enolpyruvate in the cytosol. Phosphoenolpyruvate:UDP-N-acetyl-D-glucosamine 1-carboxyvinyl-transferase (EC 2.5.1.7), encoded by NC_019748_1_4987562_4986309.
- H+ + NADH + UDP-N-acetylglucosamine enolpyruvate → NAD + UDP-MurNAc in the cytosol. UDP-N-acetylmuramate:NADP+ oxidoreductase (EC 1.3.1.98, 1.1.1.158), encoded by NC_019748_1_270300_271181.
- ATP + L-Alanine + UDP-MurNAc → Phosphate + H+ + ADP + UDP-N-acetylmuramoyl-L-alanine in the cytosol. UDP-N-acetylmuramate:L-alanine ligase (ADP-forming) (EC 6.3.2.8), encoded by NC_019748_1_268599_270062.
- H+ + NADPH + UDP-N-acetylglucosamine enolpyruvate → NADP + UDP-MurNAc in the cytosol. UDP-N-acetylmuramate:NADP+ oxidoreductase (EC 1.3.1.98, 1.1.1.158), encoded by NC_019748_1_270300_271181.
- ATP + 2 D-Alanine → Phosphate + H+ + ADP + Ala-Ala in the cytosol. D-AlanineD-Alanine ligase (ADP-forming) (EC 6.3.2.4), encoded by NC_019748_1_3900135_3901178.
- ATP + Ala-Ala + UDP-N-acetylmuramoyl-L-alanyl-D-glutamyl-L-lysine → Phosphate + H+ + ADP + UDP-N-acetylmuramoyl-L-alanyl-D-glutamyl-L-lysyl-D-alanyl-D-alanine in the cytosol. UDP-N-acetylmuramoyl-L-alanyl-D-glutamyl-L-lysine:alanyl-D-alanine ligase (ADP-forming) (EC 6.3.2.10), no gene assigned.
- ATP + Ala-Ala + UDP-N-acetylmuramoyl-L-alanyl-D-gamma-glutamyl-meso-2-6-diaminopimelate → Phosphate + H+ + ADP + UDP-N-acetylmuramoyl-L-alanyl-D-glutamyl-6-carboxy-L-lysyl-D-alanyl- D-alanine in the cytosol. UDP-N-acetylmuramoyl-L-alanyl-D-glutamyl-meso-2,6-diaminoheptanedioate:D-alanyl-D-alanine ligase(ADP-forming) (EC 6.3.2.10), no gene assigned.
- ATP + meso-2,6-Diaminopimelate + UDP-N-acetylmuramoyl-L-alanyl-D-glutamate → Phosphate + H+ + ADP + UDP-N-acetylmuramoyl-L-alanyl-D-gamma-glutamyl-meso-2-6-diaminopimelate in the cytosol. UDP-N-acetylmuramoyl-L-alanyl-D-glutamate:(L)-meso-2,6-diaminoheptanedioate gamma-ligase (ADP-forming) (EC 6.3.2.13), encoded by NC_019748_1_4368867_4367377.

Genes: NC_019748_1_4987562_4986309, NC_019748_1_3900135_3901178, NC_019748_1_4368867_4367377, NC_019748_1_270300_271181, NC_019748_1_268599_270062